Purine metabolism in Pseudomonas putida OUS82
Subsystem of Pseudomonas_putida_OUS82_RAST_fbamodel_SEED_model (opencobra/COBRA.papers), a genome-scale metabolic model of Pseudomonas putida OUS82. It holds 67 reactions and 63 genes.
The model file names no subsystems; reactions are grouped by the subsystem or pathway that their identifiers have in BiGG, VMH, KEGG or MetaCyc, so a group may be only a fragment of its pathway.

reaction | equation | compartment | EC | gene rule | PMID
rxn00242_c0: guanosine 3 5 bisdiphosphate 3 diphosphohydrolase | H2O + Guanosine 3',5'-bis(diphosphate) -> PPi + GDP | cytosol_0 | 3.1.7.2 | Pseudomonas_putida_OUS82.RAST.CDS.3246 or Pseudomonas_putida_OUS82.RAST.CDS.3612 or Pseudomonas_putida_OUS82.RAST.CDS.4157 | -
rxn00327_c0: S ureidoglycolate amidohydrolase decarboxylating | H2O + 2 H+ + Ureidoglycolate -> CO2 + 2 NH3 + Glyoxalate | cytosol_0 | 3.5.1.116, 3.5.3.19 | Pseudomonas_putida_OUS82.RAST.CDS.3096 | -
rxn00097_c0: ATP:AMP phosphotransferase | ATP + AMP + H+ <-> 2 ADP | cytosol_0 | 2.7.4.3 | Pseudomonas_putida_OUS82.RAST.CDS.3156 | -
rxn00131_c0: AMP phosphoribohydrolase | H2O + AMP <-> ribose-5-phosphate + Adenine | cytosol_0 | 3.2.2.4 | Pseudomonas_putida_OUS82.RAST.CDS.520 | -
rxn00927_c0: Adenosine ribohydrolase | H2O + Adenosine <-> D-Ribose + Adenine | cytosol_0 | 3.2.2.1, 3.2.2.7, 3.2.2.8 | Pseudomonas_putida_OUS82.RAST.CDS.6139 | -
rxn01545_c0: Xanthosine ribohydrolase | H2O + Xanthosine <-> D-Ribose + XAN | cytosol_0 | 3.2.2.1, 3.2.2.8 | Pseudomonas_putida_OUS82.RAST.CDS.6139 | -
rxn01299_c0: Inosine ribohydrolase | H2O + Inosine <-> D-Ribose + HYXN | cytosol_0 | 3.2.2.1, 3.2.2.2, 3.2.2.8 | Pseudomonas_putida_OUS82.RAST.CDS.6139 | -
rxn01226_c0: Guanosine ribohydrolase | H2O + Guanosine <-> D-Ribose + Guanine | cytosol_0 | 3.2.2.1, 3.2.2.8 | Pseudomonas_putida_OUS82.RAST.CDS.6139 | -
rxn01548_c0: guanosine phosphate alpha D ribosyltransferase | Phosphate + Guanosine <-> Guanine + Ribose 1-phosphate | cytosol_0 | 2.4.2.1, 2.4.2.15 | Pseudomonas_putida_OUS82.RAST.CDS.5854 | -
rxn00915_c0: GMP diphosphate 5 phospho alpha D ribosyltransferase | PRPP + Guanine -> PPi + H+ + GMP | cytosol_0 | 2.4.2.22, 2.4.2.7, 2.4.2.8 | Pseudomonas_putida_OUS82.RAST.CDS.2956 | -
rxn00913_c0: Guanosine 5'-monophosphate phosphohydrolase | H2O + GMP -> Phosphate + Guanosine | cytosol_0 | 3.1.3.5 | (Pseudomonas_putida_OUS82.RAST.CDS.1038 or Pseudomonas_putida_OUS82.RAST.CDS.4987) or Pseudomonas_putida_OUS82.RAST.CDS.3212 or (Pseudomonas_putida_OUS82.RAST.CDS.5787 or Pseudomonas_putida_OUS82.RAST.CDS.3212) | -
rxn00239_c0: ATP GMP phosphotransferase | ATP + H+ + GMP <-> ADP + GDP | cytosol_0 | 2.7.4.8 | Pseudomonas_putida_OUS82.RAST.CDS.3536 or Pseudomonas_putida_OUS82.RAST.CDS.4151 | -
rxn01446_c0: Deoxyguanosine:orthophosphate ribosyltransferase | Phosphate + Deoxyguanosine <-> Guanine + deoxyribose-1-phosphate | cytosol_0 | 2.4.2.1, 2.4.2.4 | Pseudomonas_putida_OUS82.RAST.CDS.5854 | -
rxn01225_c0: Guanine aminohydrolase | H2O + H+ + Guanine -> NH3 + XAN | cytosol_0 | 3.5.4.3 | Pseudomonas_putida_OUS82.RAST.CDS.3088 or Pseudomonas_putida_OUS82.RAST.CDS.5221 | -
rxn01297_c0: hypoxanthine NAD plus oxidoreductase | H2O + NAD + HYXN <-> NADH + H+ + XAN | cytosol_0 | 1.17.1.4 | (Pseudomonas_putida_OUS82.RAST.CDS.3958 or Pseudomonas_putida_OUS82.RAST.CDS.3843) or Pseudomonas_putida_OUS82.RAST.CDS.3086 or Pseudomonas_putida_OUS82.RAST.CDS.3085 or Pseudomonas_putida_OUS82.RAST.CDS.3085 | -
rxn01522_c0: xanthine:NAD+ oxidoreductase | H2O + NAD + XAN -> NADH + H+ + Urate | cytosol_0 | 1.1.1.204, 1.17.1.4 | (Pseudomonas_putida_OUS82.RAST.CDS.3843 or Pseudomonas_putida_OUS82.RAST.CDS.3958) or (Pseudomonas_putida_OUS82.RAST.CDS.3085 and Pseudomonas_putida_OUS82.RAST.CDS.3085 and Pseudomonas_putida_OUS82.RAST.CDS.3086) | -
rxn01544_c0: XMP:pyrophosphate phosphoribosyltransferase | PRPP + XAN -> PPi + H+ + XMP | cytosol_0 | 2.4.2.22, 2.4.2.8 | Pseudomonas_putida_OUS82.RAST.CDS.2956 or Pseudomonas_putida_OUS82.RAST.CDS.3042 | -
rxn00917_c0: Xanthosine-5'-phosphate:L-glutamine amido-ligase (AMP-forming) | H2O + ATP + L-Glutamine + XMP -> PPi + AMP + L-Glutamate + 3 H+ + GMP | cytosol_0 | 6.3.5.2 | Pseudomonas_putida_OUS82.RAST.CDS.2828 or Pseudomonas_putida_OUS82.RAST.CDS.2828 | -
rxn01961_c0: Xanthosine 5'-phosphate phosphohydrolase | H2O + XMP -> Phosphate + Xanthosine | cytosol_0 | 3.1.3.5 | (Pseudomonas_putida_OUS82.RAST.CDS.1038 or Pseudomonas_putida_OUS82.RAST.CDS.4987) or Pseudomonas_putida_OUS82.RAST.CDS.3212 or (Pseudomonas_putida_OUS82.RAST.CDS.5787 or Pseudomonas_putida_OUS82.RAST.CDS.3212) | -
rxn01649_c0: Xanthosine:orthophosphate ribosyltransferase | Phosphate + Xanthosine <-> XAN + Ribose 1-phosphate | cytosol_0 | 2.4.2.-, 2.4.2.1 | Pseudomonas_putida_OUS82.RAST.CDS.5854 | -
rxn01358_c0: inosine phosphate alpha D ribosyltransferase | Phosphate + Inosine <-> HYXN + Ribose 1-phosphate | cytosol_0 | 2.4.2.1, 2.4.2.15 | Pseudomonas_putida_OUS82.RAST.CDS.5854 | -
rxn00836_c0: IMP diphosphate phospho D ribosyltransferase | PRPP + HYXN -> PPi + H+ + IMP | cytosol_0 | 2.4.2.8 | Pseudomonas_putida_OUS82.RAST.CDS.2956 | -
rxn00838_c0: IMP:L-aspartate ligase (GDP-forming) | GTP + L-Aspartate + IMP -> Phosphate + GDP + 2 H+ + Adenylosuccinate | cytosol_0 | 6.3.4.4 | Pseudomonas_putida_OUS82.RAST.CDS.397 | -
rxn00800_c0: N6 1 2 dicarboxyethylAMP AMP lyase fumarate forming | Adenylosuccinate <-> AMP + Fumarate | cytosol_0 | 4.3.2.2 | Pseudomonas_putida_OUS82.RAST.CDS.692 | -
rxn03136_c0: 1 5 Phosphoribosyl 5 amino 4 N succinocarboxamide imidazole AMP lyase | SAICAR <-> H+ + Fumarate + AICAR | cytosol_0 | 4.3.2.2 | Pseudomonas_putida_OUS82.RAST.CDS.692 | -
rxn03137_c0: 10 Formyltetrahydrofolate 5 phosphoribosyl 5 amino 4 imidazolecarboxamide formyltransferase | 10-Formyltetrahydrofolate + AICAR <-> Tetrahydrofolate + FAICAR | cytosol_0 | 2.1.2.3 | Pseudomonas_putida_OUS82.RAST.CDS.470 and Pseudomonas_putida_OUS82.RAST.CDS.470 | -
rxn03004_c0: 10 Formyltetrahydrofolate 5 phosphoribosylglycinamide formyltransferase | 10-Formyltetrahydrofolate + GAR <-> H+ + Tetrahydrofolate + N-Formyl-GAR | cytosol_0 | 2.1.2.2 | Pseudomonas_putida_OUS82.RAST.CDS.3251 | -
rxn03084_c0: 5 Phosphoribosylformylglycinamide L glutamine amido ligase ADP forming | H2O + ATP + L-Glutamine + N-Formyl-GAR -> ADP + Phosphate + L-Glutamate + H+ + 5'-Phosphoribosylformylglycinamidine | cytosol_0 | 6.3.5.3 | Pseudomonas_putida_OUS82.RAST.CDS.2832 and Pseudomonas_putida_OUS82.RAST.CDS.2832 | -
rxn02937_c0: 2 Formamido N1 5 phosphoribosylacetamidine cyclo ligase ADP forming | ATP + 5'-Phosphoribosylformylglycinamidine -> ADP + Phosphate + H+ + AIR | cytosol_0 | 6.3.3.1 | Pseudomonas_putida_OUS82.RAST.CDS.3252 | -
rxn00832_c0: IMP 1,2-hydrolase (decyclizing) | H2O + IMP <-> FAICAR | cytosol_0 | 2.1.2.3, 3.5.4.10 | Pseudomonas_putida_OUS82.RAST.CDS.470 and Pseudomonas_putida_OUS82.RAST.CDS.470 | -
rxn00831_c0: Inosine 5'-monophosphate phosphohydrolase | H2O + IMP -> Phosphate + Inosine | cytosol_0 | 3.1.3.5, 3.1.3.99 | (Pseudomonas_putida_OUS82.RAST.CDS.1038 or Pseudomonas_putida_OUS82.RAST.CDS.4987) or Pseudomonas_putida_OUS82.RAST.CDS.3212 or (Pseudomonas_putida_OUS82.RAST.CDS.5787 or Pseudomonas_putida_OUS82.RAST.CDS.3212) | -
rxn00834_c0: IMP:NAD+ oxidoreductase | H2O + NAD + IMP <-> NADH + H+ + XMP | cytosol_0 | 1.1.1.205 | Pseudomonas_putida_OUS82.RAST.CDS.2827 | -
rxn01985_c0: Deoxyinosine:orthophosphate ribosyltransferase | Phosphate + Deoxyinosine <-> HYXN + deoxyribose-1-phosphate | cytosol_0 | 2.4.2.1, 2.4.2.4 | Pseudomonas_putida_OUS82.RAST.CDS.5854 | -
rxn01859_c0: Deoxyadenosine:orthophosphate ribosyltransferase | Phosphate + Deoxyadenosine <-> Adenine + deoxyribose-1-phosphate | cytosol_0 | 2.4.2.1 | Pseudomonas_putida_OUS82.RAST.CDS.5854 | -
rxn00139_c0: AMP diphosphate phospho D ribosyltransferase | PRPP + Adenine -> PPi + AMP + H+ | cytosol_0 | 2.4.2.7, 2.4.2.8 | Pseudomonas_putida_OUS82.RAST.CDS.3073 | -
rxn01138_c0: Adenosine phosphate alpha D ribosyltransferase | Phosphate + Adenosine <-> Adenine + Ribose 1-phosphate | cytosol_0 | 2.4.2.1 | Pseudomonas_putida_OUS82.RAST.CDS.5854 | -
rxn02938_c0: 1-(5-Phospho-D-ribosyl)-5-amino-4-imidazolecarboxylate carboxy-lyase | H+ + 5'-Phosphoribosyl-4-carboxy-5-aminoimidazole -> CO2 + AIR | cytosol_0 | 4.1.1.21 | (Pseudomonas_putida_OUS82.RAST.CDS.4189 and Pseudomonas_putida_OUS82.RAST.CDS.4190) or Pseudomonas_putida_OUS82.RAST.CDS.4189 or Pseudomonas_putida_OUS82.RAST.CDS.4190 | -
rxn01445_c0: 2'-Deoxyguanosine 5'-monophosphate phosphohydrolase | H2O + dGMP -> Phosphate + Deoxyguanosine | cytosol_0 | 3.1.3.5 | (Pseudomonas_putida_OUS82.RAST.CDS.1038 or Pseudomonas_putida_OUS82.RAST.CDS.4987) or Pseudomonas_putida_OUS82.RAST.CDS.3212 or (Pseudomonas_putida_OUS82.RAST.CDS.5787 or Pseudomonas_putida_OUS82.RAST.CDS.3212) | -
rxn04457_c0: rxn04457 | 5-Hydroxy-2-oxo-4-ureido-2,5-dihydro-1H-imidazole-5-carboxylate -> CO2 + (R)-Allantoin | cytosol_0 | - | unknown gene | -
rxn00790_c0: 5 phosphoribosylamine diphosphate phospho alpha D ribosyltransferase glutamate amidating | H2O + L-Glutamine + PRPP -> PPi + L-Glutamate + H+ + 5-Phosphoribosylamine | cytosol_0 | 2.4.2.14 | Pseudomonas_putida_OUS82.RAST.CDS.4558 | -
rxn02895_c0: 5-Phospho-D-ribosylamine:glycine ligase (ADP-forming) | ATP + Glycine + 5-Phosphoribosylamine -> ADP + Phosphate + H+ + GAR | cytosol_0 | 6.3.4.13 | Pseudomonas_putida_OUS82.RAST.CDS.469 | -
rxn00237_c0: ATP GDP phosphotransferase | ATP + GDP <-> ADP + GTP | cytosol_0 | 2.7.4.6 | Pseudomonas_putida_OUS82.RAST.CDS.2452 | -
rxn00132_c0: Adenosine 5'-monophosphate phosphohydrolase | H2O + AMP -> Phosphate + Adenosine | cytosol_0 | 3.1.3.5 | (Pseudomonas_putida_OUS82.RAST.CDS.4987 or Pseudomonas_putida_OUS82.RAST.CDS.1038) or Pseudomonas_putida_OUS82.RAST.CDS.3212 or (Pseudomonas_putida_OUS82.RAST.CDS.3212 or Pseudomonas_putida_OUS82.RAST.CDS.5787) | -
rxn01137_c0: Adenosine aminohydrolase | H2O + H+ + Adenosine -> NH3 + Inosine | cytosol_0 | 3.5.4.4 | Pseudomonas_putida_OUS82.RAST.CDS.2265 | -
rxn00095_c0: P1 P4 bis5 adenosyl tetraphosphate nucleotidebisphosphohydrolase | H2O + AppppA -> 2 ADP | cytosol_0 | 3.6.1.41 | Pseudomonas_putida_OUS82.RAST.CDS.5315 | -
rxn01509_c0: ATP:(d)GMP phosphotransferase | ATP + H+ + dGMP <-> ADP + dGDP | cytosol_0 | 2.7.4.12, 2.7.4.8 | Pseudomonas_putida_OUS82.RAST.CDS.3536 or Pseudomonas_putida_OUS82.RAST.CDS.4151 | -
rxn01353_c0: ATP dGDP phosphotransferase | ATP + dGDP <-> ADP + dGTP | cytosol_0 | 2.7.4.6 | Pseudomonas_putida_OUS82.RAST.CDS.2452 | -
rxn03147_c0: 1 5 Phosphoribosyl 5 amino 4 carboxyimidazole L aspartate ligase ADP forming | ATP + L-Aspartate + 5'-Phosphoribosyl-4-carboxy-5-aminoimidazole -> ADP + Phosphate + H+ + SAICAR | cytosol_0 | 6.3.2.6 | Pseudomonas_putida_OUS82.RAST.CDS.2614 | -
rxn00515_c0: ATP IDP phosphotransferase | ATP + IDP <-> ADP + ITP | cytosol_0 | 2.7.4.6 | Pseudomonas_putida_OUS82.RAST.CDS.2452 | -
rxn00775_c0: ADPribose ribophosphohydrolase | H2O + ADPribose -> AMP + 2 H+ + ribose-5-phosphate | cytosol_0 | 3.6.1.-, 3.6.1.13, 3.6.1.21 | Pseudomonas_putida_OUS82.RAST.CDS.366 | -
rxn05231_c0: 2 Deoxyadenosine 5 diphosphate oxidized thioredoxin 2 oxidoreductase | ADP + trdrd -> H2O + dADP + trdox | cytosol_0 | 1.17.4.1 | Pseudomonas_putida_OUS82.RAST.CDS.2658 or Pseudomonas_putida_OUS82.RAST.CDS.2660 | -
rxn01127_c0: ATP dAMP phosphotransferase | ATP + H+ + dAMP <-> ADP + dADP | cytosol_0 | 2.7.4.11, 2.7.4.3 | Pseudomonas_putida_OUS82.RAST.CDS.3156 | -
rxn00840_c0: dATP pyruvate 2 O phosphotransferase | Pyruvate + dATP <-> Phosphoenolpyruvate + H+ + dADP | cytosol_0 | 2.7.1.40 | Pseudomonas_putida_OUS82.RAST.CDS.3111 or Pseudomonas_putida_OUS82.RAST.CDS.1097 or Pseudomonas_putida_OUS82.RAST.CDS.1434 | -
rxn00839_c0: ATP dADP phosphotransferase | ATP + dADP <-> ADP + dATP | cytosol_0 | 2.7.4.6 | Pseudomonas_putida_OUS82.RAST.CDS.2452 | -
rxn00379_c0: ATP:sulfate adenylyltransferase | ATP + Sulfate -> PPi + APS | cytosol_0 | 2.7.7.4 | Pseudomonas_putida_OUS82.RAST.CDS.1197 or Pseudomonas_putida_OUS82.RAST.CDS.1196 | -
rxn00361_c0: ATP:adenylylsulfate 3'-phosphotransferase | ATP + APS -> ADP + 3-phosphoadenylylsulfate + H+ | cytosol_0 | 2.7.1.25 | Pseudomonas_putida_OUS82.RAST.CDS.1196 | -
rxn00303_c0: ATP GTP 3 diphosphotransferase | ATP + GTP -> AMP + 2 H+ + Guanosine 5'-triphosphate,3'-diphosphate | cytosol_0 | 2.7.6.5 | Pseudomonas_putida_OUS82.RAST.CDS.3246 or Pseudomonas_putida_OUS82.RAST.CDS.4157 | -
rxn00065_c0: ATP diphosphate lyase cyclizing 3 5 cyclic AMP forming | ATP -> PPi + H+ + cAMP | cytosol_0 | 4.6.1.1 | (Pseudomonas_putida_OUS82.RAST.CDS.5782 or Pseudomonas_putida_OUS82.RAST.CDS.5818) or (Pseudomonas_putida_OUS82.RAST.CDS.5782 or Pseudomonas_putida_OUS82.RAST.CDS.5818) | -
rxn00101_c0: Urea amidohydrolase | H2O + 2 H+ + Urea -> CO2 + 2 NH3 | cytosol_0 | 3.5.1.5 | (Pseudomonas_putida_OUS82.RAST.CDS.5488 and Pseudomonas_putida_OUS82.RAST.CDS.5487 and Pseudomonas_putida_OUS82.RAST.CDS.5489) or (Pseudomonas_putida_OUS82.RAST.CDS.5490 and Pseudomonas_putida_OUS82.RAST.CDS.5484 and Pseudomonas_putida_OUS82.RAST.CDS.5486 and Pseudomonas_putida_OUS82.RAST.CDS.5483) | -
rxn00241_c0: GTP phosphohydrolase (vesicle-releasing) | H2O + GTP -> Phosphate + GDP + H+ | cytosol_0 | 3.6.1.15, 3.6.1.5, 3.6.5.1 | Pseudomonas_putida_OUS82.RAST.CDS.383 | -
rxn01507_c0: 2'-Deoxyadenosine 5'-monophosphate phosphohydrolase | H2O + dAMP -> Phosphate + Deoxyadenosine | cytosol_0 | 3.1.3.5 | (Pseudomonas_putida_OUS82.RAST.CDS.4987 or Pseudomonas_putida_OUS82.RAST.CDS.1038) or Pseudomonas_putida_OUS82.RAST.CDS.3212 | -
rxn01858_c0: Deoxyadenosine aminohydrolase | H2O + H+ + Deoxyadenosine -> NH3 + Deoxyinosine | cytosol_0 | 3.5.4.4 | Pseudomonas_putida_OUS82.RAST.CDS.2265 | -
rxn00301_c0: GTP diphosphohydrolase diphosphate forming | H2O + GTP -> PPi + 2 H+ + GMP | cytosol_0 | 3.6.1.19, 3.6.1.8 | Pseudomonas_putida_OUS82.RAST.CDS.3247 | -
rxn05233_c0: 2 Deoxyguanosine 5 diphosphate oxidized thioredoxin 2 oxidoreductase | GDP + trdrd -> H2O + dGDP + trdox | cytosol_0 | 1.17.4.1 | Pseudomonas_putida_OUS82.RAST.CDS.2658 or Pseudomonas_putida_OUS82.RAST.CDS.2660 or (Pseudomonas_putida_OUS82.RAST.CDS.216 or Pseudomonas_putida_OUS82.RAST.CDS.5788 or Pseudomonas_putida_OUS82.RAST.CDS.3729 or Pseudomonas_putida_OUS82.RAST.CDS.5074) | -
rxn00114_c0: ATP:carbamate phosphotransferase | ATP + CO2 + NH3 <-> ADP + 2 H+ + Carbamoylphosphate | cytosol_0 | 2.7.2.2 | Pseudomonas_putida_OUS82.RAST.CDS.2562 | -
rxn00063_c0: ATP diphosphohydrolase diphosphate forming | H2O + ATP -> PPi + AMP + 2 H+ | cytosol_0 | 3.6.1.8 | Pseudomonas_putida_OUS82.RAST.CDS.3247 | -
rxn02517_c0: ATP dIDP phosphotransferase | ATP + dIDP <-> ADP + dITP | cytosol_0 | 2.7.4.6 | Pseudomonas_putida_OUS82.RAST.CDS.2452 | -

Genes: Pseudomonas_putida_OUS82.RAST.CDS.2956, Pseudomonas_putida_OUS82.RAST.CDS.5854, Pseudomonas_putida_OUS82.RAST.CDS.692, Pseudomonas_putida_OUS82.RAST.CDS.3958, Pseudomonas_putida_OUS82.RAST.CDS.3843, Pseudomonas_putida_OUS82.RAST.CDS.3086, Pseudomonas_putida_OUS82.RAST.CDS.3085, Pseudomonas_putida_OUS82.RAST.CDS.1196, Pseudomonas_putida_OUS82.RAST.CDS.3246, Pseudomonas_putida_OUS82.RAST.CDS.3612, Pseudomonas_putida_OUS82.RAST.CDS.4157, Pseudomonas_putida_OUS82.RAST.CDS.3096, Pseudomonas_putida_OUS82.RAST.CDS.3156, Pseudomonas_putida_OUS82.RAST.CDS.1038, Pseudomonas_putida_OUS82.RAST.CDS.4987, Pseudomonas_putida_OUS82.RAST.CDS.3212, Pseudomonas_putida_OUS82.RAST.CDS.5787, Pseudomonas_putida_OUS82.RAST.CDS.520, Pseudomonas_putida_OUS82.RAST.CDS.4189, Pseudomonas_putida_OUS82.RAST.CDS.4190, Pseudomonas_putida_OUS82.RAST.CDS.2828, Pseudomonas_putida_OUS82.RAST.CDS.6139, Pseudomonas_putida_OUS82.RAST.CDS.3073, Pseudomonas_putida_OUS82.RAST.CDS.4558, Pseudomonas_putida_OUS82.RAST.CDS.2452, Pseudomonas_putida_OUS82.RAST.CDS.397, Pseudomonas_putida_OUS82.RAST.CDS.5315, Pseudomonas_putida_OUS82.RAST.CDS.3536, Pseudomonas_putida_OUS82.RAST.CDS.4151, Pseudomonas_putida_OUS82.RAST.CDS.2614, Pseudomonas_putida_OUS82.RAST.CDS.3042, Pseudomonas_putida_OUS82.RAST.CDS.470, Pseudomonas_putida_OUS82.RAST.CDS.366, Pseudomonas_putida_OUS82.RAST.CDS.469, Pseudomonas_putida_OUS82.RAST.CDS.2658, Pseudomonas_putida_OUS82.RAST.CDS.2660, Pseudomonas_putida_OUS82.RAST.CDS.1197, Pseudomonas_putida_OUS82.RAST.CDS.5782, Pseudomonas_putida_OUS82.RAST.CDS.5818, Pseudomonas_putida_OUS82.RAST.CDS.5488, Pseudomonas_putida_OUS82.RAST.CDS.5487, Pseudomonas_putida_OUS82.RAST.CDS.5489, Pseudomonas_putida_OUS82.RAST.CDS.5490, Pseudomonas_putida_OUS82.RAST.CDS.5484, Pseudomonas_putida_OUS82.RAST.CDS.5486, Pseudomonas_putida_OUS82.RAST.CDS.5483, Pseudomonas_putida_OUS82.RAST.CDS.3252, Pseudomonas_putida_OUS82.RAST.CDS.2827, Pseudomonas_putida_OUS82.RAST.CDS.383, Pseudomonas_putida_OUS82.RAST.CDS.2832, Pseudomonas_putida_OUS82.RAST.CDS.3247, Pseudomonas_putida_OUS82.RAST.CDS.216, Pseudomonas_putida_OUS82.RAST.CDS.5788, Pseudomonas_putida_OUS82.RAST.CDS.3729, Pseudomonas_putida_OUS82.RAST.CDS.5074, Pseudomonas_putida_OUS82.RAST.CDS.2562, Pseudomonas_putida_OUS82.RAST.CDS.3088, Pseudomonas_putida_OUS82.RAST.CDS.5221, Pseudomonas_putida_OUS82.RAST.CDS.3111, Pseudomonas_putida_OUS82.RAST.CDS.1097, Pseudomonas_putida_OUS82.RAST.CDS.1434, Pseudomonas_putida_OUS82.RAST.CDS.3251, Pseudomonas_putida_OUS82.RAST.CDS.2265